# Fatty acid metabolism - Bombus vancouverensis nearcticus
KEGG pathway bvan01212
Organism: Bombus vancouverensis nearcticus (Eukaryotes > Animals > Insects > Hymenoptera)
Derived from the reference map by orthology, which does not show that the pathway is active here.
Class: Pathway map

[Fatty acid biosynthesis, elongation (module M00083, complete in this genome)]
1) Acetyl-[acyl-carrier protein] + Malonyl-[acyl-carrier protein] => Acetoacetyl-[acp]. Acetyl-[acyl-carrier protein] + Malonyl-[acyl-carrier protein] <=> Acetoacetyl-[acp] + CO2 + Acyl-carrier protein (R04355, EC 2.3.1.179, 2.3.1.85). Catalysed by fatty acid synthase, animal type: FASN1 (117158763), 117160845; 3-oxoacyl-[acyl-carrier-protein] synthase II: 117165899.
2) Acetoacetyl-[acp] => (3R)-3-Hydroxybutanoyl-[acyl-carrier protein]. (3R)-3-Hydroxybutanoyl-[acyl-carrier protein] + NADP+ <=> Acetoacetyl-[acp] + NADPH + H+ (R04533, EC 2.3.1.85). Catalysed by fatty acid synthase, animal type: FASN1, 117160845.
3) (3R)-3-Hydroxybutanoyl-[acyl-carrier protein] => But-2-enoyl-[acyl-carrier protein]. (3R)-3-Hydroxybutanoyl-[acyl-carrier protein] <=> But-2-enoyl-[acyl-carrier protein] + H2O (R04428, EC 2.3.1.85). Catalysed by fatty acid synthase, animal type: FASN1, 117160845.
4) But-2-enoyl-[acyl-carrier protein] => Butyryl-[acp]. Butyryl-[acp] + NADP+ <=> But-2-enoyl-[acyl-carrier protein] + NADPH + H+ (R04430, EC 2.3.1.85, 1.3.1.-). Catalysed by fatty acid synthase, animal type: FASN1, 117160845; mitochondrial enoyl-[acyl-carrier protein] reductase / trans-2-enoyl-CoA reductase: 117164982.
5) Butyryl-[acp] + Malonyl-[acyl-carrier protein] => 3-Oxohexanoyl-[acp]. Butyryl-[acp] + Malonyl-[acyl-carrier protein] <=> 3-Oxohexanoyl-[acp] + CO2 + Acyl-carrier protein (R04952, EC 2.3.1.179, 2.3.1.85). Catalysed by fatty acid synthase, animal type: FASN1, 117160845; 3-oxoacyl-[acyl-carrier-protein] synthase II: 117165899.
6) 3-Oxohexanoyl-[acp] => (3R)-3-Hydroxyhexanoyl-[acyl-carrier protein]. (3R)-3-Hydroxyhexanoyl-[acyl-carrier protein] + NADP+ <=> 3-Oxohexanoyl-[acp] + NADPH + H+ (R04953, EC 2.3.1.85). Catalysed by fatty acid synthase, animal type: FASN1, 117160845.
7) (3R)-3-Hydroxyhexanoyl-[acyl-carrier protein] => trans-Hex-2-enoyl-[acp]. (3R)-3-Hydroxyhexanoyl-[acyl-carrier protein] <=> trans-Hex-2-enoyl-[acp] + H2O (R04954, EC 2.3.1.85). Catalysed by fatty acid synthase, animal type: FASN1, 117160845.
8) trans-Hex-2-enoyl-[acp] => Hexanoyl-[acp]. Hexanoyl-[acp] + NADP+ <=> trans-Hex-2-enoyl-[acp] + NADPH + H+ (R04956, EC 2.3.1.85, 1.3.1.-). Catalysed by fatty acid synthase, animal type: FASN1, 117160845; mitochondrial enoyl-[acyl-carrier protein] reductase / trans-2-enoyl-CoA reductase: 117164982.
9) Hexanoyl-[acp] + Malonyl-[acyl-carrier protein] => 3-Oxooctanoyl-[acp]. Hexanoyl-[acp] + Malonyl-[acyl-carrier protein] <=> 3-Oxooctanoyl-[acp] + CO2 + Acyl-carrier protein (R04957, EC 2.3.1.179, 2.3.1.85). Catalysed by fatty acid synthase, animal type: FASN1, 117160845; 3-oxoacyl-[acyl-carrier-protein] synthase II: 117165899.
10) 3-Oxooctanoyl-[acp] => (3R)-3-Hydroxyoctanoyl-[acyl-carrier protein]. (3R)-3-Hydroxyoctanoyl-[acyl-carrier protein] + NADP+ <=> 3-Oxooctanoyl-[acp] + NADPH + H+ (R04536, EC 2.3.1.85). Catalysed by fatty acid synthase, animal type: FASN1, 117160845.
11) (3R)-3-Hydroxyoctanoyl-[acyl-carrier protein] => trans-Oct-2-enoyl-[acp]. (3R)-3-Hydroxyoctanoyl-[acyl-carrier protein] <=> trans-Oct-2-enoyl-[acp] + H2O (R04537, EC 2.3.1.85). Catalysed by fatty acid synthase, animal type: FASN1, 117160845.
12) trans-Oct-2-enoyl-[acp] => Octanoyl-[acp]. Octanoyl-[acp] + NADP+ <=> trans-Oct-2-enoyl-[acp] + NADPH + H+ (R04959, EC 2.3.1.85, 1.3.1.-). Catalysed by fatty acid synthase, animal type: FASN1, 117160845; mitochondrial enoyl-[acyl-carrier protein] reductase / trans-2-enoyl-CoA reductase: 117164982.
13) Octanoyl-[acp] + Malonyl-[acyl-carrier protein] => 3-Oxodecanoyl-[acp]. Octanoyl-[acp] + Malonyl-[acyl-carrier protein] <=> 3-Oxodecanoyl-[acp] + CO2 + Acyl-carrier protein (R04960, EC 2.3.1.179, 2.3.1.85). Catalysed by fatty acid synthase, animal type: FASN1, 117160845; 3-oxoacyl-[acyl-carrier-protein] synthase II: 117165899.
14) 3-Oxodecanoyl-[acp] => (3R)-3-Hydroxydecanoyl-[acyl-carrier protein]. (3R)-3-Hydroxydecanoyl-[acyl-carrier protein] + NADP+ <=> 3-Oxodecanoyl-[acp] + NADPH (R04534, EC 2.3.1.85). Catalysed by fatty acid synthase, animal type: FASN1, 117160845.
15) (3R)-3-Hydroxydecanoyl-[acyl-carrier protein] => trans-Dec-2-enoyl-[acp]. (3R)-3-Hydroxydecanoyl-[acyl-carrier protein] <=> trans-Dec-2-enoyl-[acp] + H2O (R04535, EC 2.3.1.85). Catalysed by fatty acid synthase, animal type: FASN1, 117160845.
16) trans-Dec-2-enoyl-[acp] => Decanoyl-[acp]. Decanoyl-[acp] + NADP+ <=> trans-Dec-2-enoyl-[acp] + NADPH + H+ (R04962, EC 2.3.1.85, 1.3.1.-). Catalysed by fatty acid synthase, animal type: FASN1, 117160845; mitochondrial enoyl-[acyl-carrier protein] reductase / trans-2-enoyl-CoA reductase: 117164982.
17) Decanoyl-[acp] + Malonyl-[acyl-carrier protein] => 3-Oxododecanoyl-[acp]. Decanoyl-[acp] + Malonyl-[acyl-carrier protein] <=> 3-Oxododecanoyl-[acp] + CO2 + Acyl-carrier protein (R04963, EC 2.3.1.179, 2.3.1.85). Catalysed by fatty acid synthase, animal type: FASN1, 117160845; 3-oxoacyl-[acyl-carrier-protein] synthase II: 117165899.
18) 3-Oxododecanoyl-[acp] => (3R)-3-Hydroxydodecanoyl-[acyl-carrier protein]. (3R)-3-Hydroxydodecanoyl-[acyl-carrier protein] + NADP+ <=> 3-Oxododecanoyl-[acp] + NADPH + H+ (R04964, EC 2.3.1.85). Catalysed by fatty acid synthase, animal type: FASN1, 117160845.
19) (3R)-3-Hydroxydodecanoyl-[acyl-carrier protein] => trans-Dodec-2-enoyl-[acp]. (3R)-3-Hydroxydodecanoyl-[acyl-carrier protein] <=> trans-Dodec-2-enoyl-[acp] + H2O (R04965, EC 2.3.1.85). Catalysed by fatty acid synthase, animal type: FASN1, 117160845.
20) trans-Dodec-2-enoyl-[acp] => Dodecanoyl-[acyl-carrier protein]. Dodecanoyl-[acyl-carrier protein] + NADP+ <=> trans-Dodec-2-enoyl-[acp] + NADPH + H+ (R04725, EC 2.3.1.85, 1.3.1.-). Catalysed by fatty acid synthase, animal type: FASN1, 117160845; mitochondrial enoyl-[acyl-carrier protein] reductase / trans-2-enoyl-CoA reductase: 117164982.
21) Dodecanoyl-[acyl-carrier protein] + Malonyl-[acyl-carrier protein] => 3-Oxotetradecanoyl-[acp]. Dodecanoyl-[acyl-carrier protein] + Malonyl-[acyl-carrier protein] <=> 3-Oxotetradecanoyl-[acp] + CO2 + Acyl-carrier protein (R04726, EC 2.3.1.179, 2.3.1.85). Catalysed by fatty acid synthase, animal type: FASN1, 117160845; 3-oxoacyl-[acyl-carrier-protein] synthase II: 117165899.
22) 3-Oxotetradecanoyl-[acp] => (3R)-3-Hydroxytetradecanoyl-[acyl-carrier protein]. (3R)-3-Hydroxytetradecanoyl-[acyl-carrier protein] + NADP+ <=> 3-Oxotetradecanoyl-[acp] + NADPH + H+ (R04566, EC 2.3.1.85). Catalysed by fatty acid synthase, animal type: FASN1, 117160845.
23) (3R)-3-Hydroxytetradecanoyl-[acyl-carrier protein] => trans-Tetradec-2-enoyl-[acp]. (3R)-3-Hydroxytetradecanoyl-[acyl-carrier protein] <=> trans-Tetradec-2-enoyl-[acp] + H2O (R04568, EC 2.3.1.85). Catalysed by fatty acid synthase, animal type: FASN1, 117160845.
24) trans-Tetradec-2-enoyl-[acp] => Tetradecanoyl-[acp]. Tetradecanoyl-[acp] + NADP+ <=> trans-Tetradec-2-enoyl-[acp] + NADPH + H+ (R04967, EC 2.3.1.85, 1.3.1.-). Catalysed by fatty acid synthase, animal type: FASN1, 117160845; mitochondrial enoyl-[acyl-carrier protein] reductase / trans-2-enoyl-CoA reductase: 117164982.
25) Tetradecanoyl-[acp] + Malonyl-[acyl-carrier protein] => 3-Oxohexadecanoyl-[acp]. Tetradecanoyl-[acp] + Malonyl-[acyl-carrier protein] <=> 3-Oxohexadecanoyl-[acp] + CO2 + Acyl-carrier protein (R04968, EC 2.3.1.179, 2.3.1.85). Catalysed by fatty acid synthase, animal type: FASN1, 117160845; 3-oxoacyl-[acyl-carrier-protein] synthase II: 117165899.
26) 3-Oxohexadecanoyl-[acp] => (3R)-3-Hydroxypalmitoyl-[acyl-carrier protein]. (3R)-3-Hydroxypalmitoyl-[acyl-carrier protein] + NADP+ <=> 3-Oxohexadecanoyl-[acp] + NADPH + H+ (R04543, EC 2.3.1.85). Catalysed by fatty acid synthase, animal type: FASN1, 117160845.
27) (3R)-3-Hydroxypalmitoyl-[acyl-carrier protein] => trans-Hexadec-2-enoyl-[acp]. (3R)-3-Hydroxypalmitoyl-[acyl-carrier protein] <=> trans-Hexadec-2-enoyl-[acp] + H2O (R04544, EC 2.3.1.85). Catalysed by fatty acid synthase, animal type: FASN1, 117160845.
28) trans-Hexadec-2-enoyl-[acp] => Hexadecanoyl-[acp]. Hexadecanoyl-[acp] + NADP+ <=> trans-Hexadec-2-enoyl-[acp] + NADPH + H+ (R04970, EC 2.3.1.85, 1.3.1.-). Catalysed by fatty acid synthase, animal type: FASN1, 117160845; mitochondrial enoyl-[acyl-carrier protein] reductase / trans-2-enoyl-CoA reductase: 117164982.

[beta-Oxidation (module M00087, complete in this genome)]
1) Palmitoyl-CoA => trans-Hexadec-2-enoyl-CoA. Palmitoyl-CoA + FAD <=> trans-Hexadec-2-enoyl-CoA + FADH2 (R01279, EC 1.3.3.6, 1.3.8.7, 1.3.8.9). Catalysed by acyl-CoA oxidase: 117157372, 117157373, 117157374, 117161741; acyl-CoA dehydrogenase: Mcad (117153641); very long chain acyl-CoA dehydrogenase: Acadvl (117160011).
2) trans-Hexadec-2-enoyl-CoA <=> (S)-3-Hydroxyhexadecanoyl-CoA. (S)-3-Hydroxyhexadecanoyl-CoA <=> trans-Hexadec-2-enoyl-CoA + H2O (R04738, EC 4.2.1.17). Catalysed by enoyl-CoA hydratase: Echs1 (117154398); enoyl-CoA hydratase / long-chain 3-hydroxyacyl-CoA dehydrogenase: Mtpalpha (117156743).
3) (S)-3-Hydroxyhexadecanoyl-CoA <=> 3-Oxopalmitoyl-CoA. (S)-3-Hydroxyhexadecanoyl-CoA + NAD+ <=> 3-Oxopalmitoyl-CoA + NADH + H+ (R04737, EC 1.1.1.211). Catalysed by enoyl-CoA hydratase / long-chain 3-hydroxyacyl-CoA dehydrogenase: Mtpalpha.
4) 3-Oxopalmitoyl-CoA <=> Tetradecanoyl-CoA + Acetyl-CoA. Tetradecanoyl-CoA + Acetyl-CoA <=> CoA + 3-Oxopalmitoyl-CoA (R03991, EC 2.3.1.16). Catalysed by acetyl-CoA acyltransferase 2: yip2 (117158495); acetyl-CoA acyltransferase: Mtpbeta (117166441).
5) Tetradecanoyl-CoA => trans-Tetradec-2-enoyl-CoA. Tetradecanoyl-CoA + FAD <=> trans-Tetradec-2-enoyl-CoA + FADH2 (R03990, EC 1.3.3.6, 1.3.8.7, 1.3.8.9). Catalysed by acyl-CoA oxidase: 117157372, 117157373, 117157374, 117161741; acyl-CoA dehydrogenase: Mcad; very long chain acyl-CoA dehydrogenase: Acadvl.
6) trans-Tetradec-2-enoyl-CoA <=> (S)-3-Hydroxytetradecanoyl-CoA. (S)-3-Hydroxytetradecanoyl-CoA <=> trans-Tetradec-2-enoyl-CoA + H2O (R04740, EC 4.2.1.17). Catalysed by enoyl-CoA hydratase: Echs1; enoyl-CoA hydratase / long-chain 3-hydroxyacyl-CoA dehydrogenase: Mtpalpha.
7) (S)-3-Hydroxytetradecanoyl-CoA <=> 3-Oxotetradecanoyl-CoA. (S)-3-Hydroxytetradecanoyl-CoA + NAD+ <=> 3-Oxotetradecanoyl-CoA + NADH (R04739, EC 1.1.1.211). Catalysed by enoyl-CoA hydratase / long-chain 3-hydroxyacyl-CoA dehydrogenase: Mtpalpha.
8) 3-Oxotetradecanoyl-CoA <=> Lauroyl-CoA + Acetyl-CoA. Lauroyl-CoA + Acetyl-CoA <=> CoA + 3-Oxotetradecanoyl-CoA (R03858, EC 2.3.1.16). Catalysed by acetyl-CoA acyltransferase 2: yip2; acetyl-CoA acyltransferase: Mtpbeta.
9) Lauroyl-CoA => 2-trans-Dodecenoyl-CoA. Lauroyl-CoA + FAD <=> 2-trans-Dodecenoyl-CoA + FADH2 (R03857, EC 1.3.3.6, 1.3.8.7). Catalysed by acyl-CoA oxidase: 117157372, 117157373, 117157374, 117161741; acyl-CoA dehydrogenase: Mcad.
10) 2-trans-Dodecenoyl-CoA <=> (S)-3-Hydroxydodecanoyl-CoA. (S)-3-Hydroxydodecanoyl-CoA <=> 2-trans-Dodecenoyl-CoA + H2O (R04170, EC 4.2.1.17). Catalysed by enoyl-CoA hydratase: Echs1; enoyl-CoA hydratase / long-chain 3-hydroxyacyl-CoA dehydrogenase: Mtpalpha.
11) (S)-3-Hydroxydodecanoyl-CoA <=> 3-Oxododecanoyl-CoA. (S)-3-Hydroxydodecanoyl-CoA + NAD+ <=> 3-Oxododecanoyl-CoA + NADH + H+ (R04741, EC 1.1.1.211). Catalysed by enoyl-CoA hydratase / long-chain 3-hydroxyacyl-CoA dehydrogenase: Mtpalpha.
12) 3-Oxododecanoyl-CoA <=> Decanoyl-CoA + Acetyl-CoA. Decanoyl-CoA + Acetyl-CoA <=> CoA + 3-Oxododecanoyl-CoA (R04742, EC 2.3.1.16). Catalysed by acetyl-CoA acyltransferase 2: yip2; acetyl-CoA acyltransferase: Mtpbeta.
13) Decanoyl-CoA => trans-Dec-2-enoyl-CoA. Decanoyl-CoA + FAD <=> trans-Dec-2-enoyl-CoA + FADH2 (R04754, EC 1.3.3.6, 1.3.8.7). Catalysed by acyl-CoA oxidase: 117157372, 117157373, 117157374, 117161741; acyl-CoA dehydrogenase: Mcad.
14) trans-Dec-2-enoyl-CoA <=> (S)-Hydroxydecanoyl-CoA. (S)-Hydroxydecanoyl-CoA <=> trans-Dec-2-enoyl-CoA + H2O (R04744, EC 4.2.1.17). Catalysed by enoyl-CoA hydratase: Echs1; enoyl-CoA hydratase / long-chain 3-hydroxyacyl-CoA dehydrogenase: Mtpalpha.
15) (S)-Hydroxydecanoyl-CoA <=> 3-Oxodecanoyl-CoA. (S)-Hydroxydecanoyl-CoA + NAD+ <=> 3-Oxodecanoyl-CoA + NADH + H+ (R04743, EC 1.1.1.211). Catalysed by enoyl-CoA hydratase / long-chain 3-hydroxyacyl-CoA dehydrogenase: Mtpalpha.
16) 3-Oxodecanoyl-CoA <=> Octanoyl-CoA + Acetyl-CoA. Octanoyl-CoA + Acetyl-CoA <=> CoA + 3-Oxodecanoyl-CoA (R03778, EC 2.3.1.16). Catalysed by acetyl-CoA acyltransferase 2: yip2; acetyl-CoA acyltransferase: Mtpbeta.
17) Octanoyl-CoA => trans-Oct-2-enoyl-CoA. Octanoyl-CoA + FAD <=> trans-Oct-2-enoyl-CoA + FADH2 (R03777, EC 1.3.3.6, 1.3.8.7). Catalysed by acyl-CoA oxidase: 117157372, 117157373, 117157374, 117161741; acyl-CoA dehydrogenase: Mcad.
18) trans-Oct-2-enoyl-CoA <=> (S)-3-Hydroxyoctanoyl-CoA. (S)-3-Hydroxyoctanoyl-CoA <=> trans-Oct-2-enoyl-CoA + H2O (R04746, EC 4.2.1.17). Catalysed by enoyl-CoA hydratase: Echs1; enoyl-CoA hydratase / long-chain 3-hydroxyacyl-CoA dehydrogenase: Mtpalpha.
19) (S)-3-Hydroxyoctanoyl-CoA <=> 3-Oxooctanoyl-CoA. (S)-3-Hydroxyoctanoyl-CoA + NAD+ <=> 3-Oxooctanoyl-CoA + NADH + H+ (R04745, EC 1.1.1.211). Catalysed by enoyl-CoA hydratase / long-chain 3-hydroxyacyl-CoA dehydrogenase: Mtpalpha.
20) 3-Oxooctanoyl-CoA <=> Hexanoyl-CoA + Acetyl-CoA. Hexanoyl-CoA + Acetyl-CoA <=> CoA + 3-Oxooctanoyl-CoA (R04747, EC 2.3.1.16). Catalysed by acetyl-CoA acyltransferase 2: yip2; acetyl-CoA acyltransferase: Mtpbeta.
21) Hexanoyl-CoA => trans-Hex-2-enoyl-CoA. Hexanoyl-CoA + FAD <=> trans-Hex-2-enoyl-CoA + FADH2 (R04751, EC 1.3.3.6, 1.3.8.1, 1.3.8.5, 1.3.8.7). Catalysed by acyl-CoA oxidase: 117157372, 117157373, 117157374, 117161741; butyryl-CoA dehydrogenase: Arc42 (117155711); acyl-CoA dehydrogenase: Mcad; short-chain 2-methylacyl-CoA dehydrogenase: 117166325.
22) trans-Hex-2-enoyl-CoA <=> (S)-Hydroxyhexanoyl-CoA. (S)-Hydroxyhexanoyl-CoA <=> trans-Hex-2-enoyl-CoA + H2O (R04749, EC 4.2.1.17). Catalysed by enoyl-CoA hydratase: Echs1; enoyl-CoA hydratase / long-chain 3-hydroxyacyl-CoA dehydrogenase: Mtpalpha.
23) (S)-Hydroxyhexanoyl-CoA <=> 3-Oxohexanoyl-CoA. (S)-Hydroxyhexanoyl-CoA + NAD+ <=> 3-Oxohexanoyl-CoA + NADH + H+ (R04748, EC 1.1.1.211). Catalysed by enoyl-CoA hydratase / long-chain 3-hydroxyacyl-CoA dehydrogenase: Mtpalpha.
24) 3-Oxohexanoyl-CoA <=> Butanoyl-CoA + Acetyl-CoA. Acetyl-CoA + Butanoyl-CoA <=> CoA + 3-Oxohexanoyl-CoA (R01177, EC 2.3.1.16, 2.3.1.9). Catalysed by acetyl-CoA C-acetyltransferase: Acat1 (117155215), Acat2 (117157598); acetyl-CoA acyltransferase 2: yip2; acetyl-CoA acyltransferase: Mtpbeta.
25) Butanoyl-CoA <=> Crotonoyl-CoA. Butanoyl-CoA + FAD <=> FADH2 + Crotonoyl-CoA (R01175, EC 1.3.3.6, 1.3.8.1, 1.3.8.7). Catalysed by acyl-CoA oxidase: 117157372, 117157373, 117157374, 117161741; butyryl-CoA dehydrogenase: Arc42; acyl-CoA dehydrogenase: Mcad; short-chain 2-methylacyl-CoA dehydrogenase: 117166325.
26) Crotonoyl-CoA <=> (S)-3-Hydroxybutanoyl-CoA. (S)-3-Hydroxybutanoyl-CoA <=> Crotonoyl-CoA + H2O (R03026, EC 4.2.1.17). Catalysed by enoyl-CoA hydratase: Echs1; enoyl-CoA hydratase / long-chain 3-hydroxyacyl-CoA dehydrogenase: Mtpalpha.
27) (S)-3-Hydroxybutanoyl-CoA <=> Acetoacetyl-CoA. Reaction R01975. No gene is listed for this step.
28) Acetoacetyl-CoA <=> Acetyl-CoA. 2 Acetyl-CoA <=> CoA + Acetoacetyl-CoA (R00238, EC 2.3.1.16, 2.3.1.9). Catalysed by acetyl-CoA C-acetyltransferase: Acat1, Acat2; acetyl-CoA acyltransferase 2: yip2; acetyl-CoA acyltransferase: Mtpbeta.

[Fatty acid elongation in mitochondria (module M00085, complete in this genome)]
1) Acyl-CoA + Acetyl-CoA => 3-Oxoacyl-CoA. Acyl-CoA + Acetyl-CoA <=> CoA + 3-Oxoacyl-CoA (R00391, EC 2.3.1.16). Catalysed by acetyl-CoA acyltransferase 2: yip2; acetyl-CoA acyltransferase: Mtpbeta.
2) 3-Oxoacyl-CoA => (3S)-3-Hydroxyacyl-CoA. (3S)-3-Hydroxyacyl-CoA + NAD+ <=> 3-Oxoacyl-CoA + NADH + H+ (R01778, EC 1.1.1.211). Catalysed by enoyl-CoA hydratase / long-chain 3-hydroxyacyl-CoA dehydrogenase: Mtpalpha.
3) (3S)-3-Hydroxyacyl-CoA => trans-2,3-Dehydroacyl-CoA. (3S)-3-Hydroxyacyl-CoA <=> trans-2,3-Dehydroacyl-CoA + H2O (R02685, EC 4.2.1.17). Catalysed by enoyl-CoA hydratase: Echs1; enoyl-CoA hydratase / long-chain 3-hydroxyacyl-CoA dehydrogenase: Mtpalpha.
4) trans-2,3-Dehydroacyl-CoA => Acyl-CoA. Acyl-CoA + NADP+ <=> trans-2,3-Dehydroacyl-CoA + NADPH + H+ (R07162, EC 1.3.1.38). Catalysed by mitochondrial enoyl-[acyl-carrier protein] reductase / trans-2-enoyl-CoA reductase: 117164982.
5) From the substrate of step 1: Butanoyl-CoA + Acetyl-CoA <=> 3-Oxohexanoyl-CoA. Reaction R01177 (Acat1, Acat2, yip2, Mtpbeta), as in step 24 of module M00087.
6) 3-Oxohexanoyl-CoA <=> (S)-Hydroxyhexanoyl-CoA. Reaction R04748 (Mtpalpha), as in step 23 of module M00087.
7) (S)-Hydroxyhexanoyl-CoA <=> trans-Hex-2-enoyl-CoA. Reaction R04749 (Echs1, Mtpalpha), as in step 22 of module M00087.
8) trans-Hex-2-enoyl-CoA => Hexanoyl-CoA. trans-Hex-2-enoyl-CoA + NADPH + H+ <=> Hexanoyl-CoA + NADP+ (R06985, EC 1.3.1.38). Catalysed by mitochondrial enoyl-[acyl-carrier protein] reductase / trans-2-enoyl-CoA reductase: 117164982.
9) Hexanoyl-CoA + Acetyl-CoA <=> 3-Oxooctanoyl-CoA. Reaction R04747 (yip2, Mtpbeta), as in step 20 of module M00087.
10) 3-Oxooctanoyl-CoA <=> (S)-3-Hydroxyoctanoyl-CoA. Reaction R04745 (Mtpalpha), as in step 19 of module M00087.
11) (S)-3-Hydroxyoctanoyl-CoA <=> trans-Oct-2-enoyl-CoA. Reaction R04746 (Echs1, Mtpalpha), as in step 18 of module M00087.
12) trans-Oct-2-enoyl-CoA => Octanoyl-CoA. Octanoyl-CoA + NADP+ <=> trans-Oct-2-enoyl-CoA + NADPH + H+ (R03776, EC 1.3.1.38). Catalysed by mitochondrial enoyl-[acyl-carrier protein] reductase / trans-2-enoyl-CoA reductase: 117164982.
13) Octanoyl-CoA + Acetyl-CoA <=> 3-Oxodecanoyl-CoA. Reaction R03778 (yip2, Mtpbeta), as in step 16 of module M00087.
14) 3-Oxodecanoyl-CoA <=> (S)-Hydroxydecanoyl-CoA. Reaction R04743 (Mtpalpha), as in step 15 of module M00087.
15) (S)-Hydroxydecanoyl-CoA <=> trans-Dec-2-enoyl-CoA. Reaction R04744 (Echs1, Mtpalpha), as in step 14 of module M00087.
16) trans-Dec-2-enoyl-CoA => Decanoyl-CoA. Decanoyl-CoA + NADP+ <=> trans-Dec-2-enoyl-CoA + NADPH + H+ (R04753, EC 1.3.1.38). Catalysed by mitochondrial enoyl-[acyl-carrier protein] reductase / trans-2-enoyl-CoA reductase: 117164982.
17) Decanoyl-CoA + Acetyl-CoA <=> 3-Oxododecanoyl-CoA. Reaction R04742 (yip2, Mtpbeta), as in step 12 of module M00087.
18) 3-Oxododecanoyl-CoA <=> (S)-3-Hydroxydodecanoyl-CoA. Reaction R04741 (Mtpalpha), as in step 11 of module M00087.
19) (S)-3-Hydroxydodecanoyl-CoA <=> 2-trans-Dodecenoyl-CoA. Reaction R04170 (Echs1, Mtpalpha), as in step 10 of module M00087.
20) 2-trans-Dodecenoyl-CoA => Lauroyl-CoA. Lauroyl-CoA + NADP+ <=> 2-trans-Dodecenoyl-CoA + NADPH + H+ (R03856, EC 1.3.1.38). Catalysed by mitochondrial enoyl-[acyl-carrier protein] reductase / trans-2-enoyl-CoA reductase: 117164982.
21) Lauroyl-CoA + Acetyl-CoA <=> 3-Oxotetradecanoyl-CoA. Reaction R03858 (yip2, Mtpbeta), as in step 8 of module M00087.
22) 3-Oxotetradecanoyl-CoA <=> (S)-3-Hydroxytetradecanoyl-CoA. Reaction R04739 (Mtpalpha), as in step 7 of module M00087.
23) (S)-3-Hydroxytetradecanoyl-CoA <=> trans-Tetradec-2-enoyl-CoA. Reaction R04740 (Echs1, Mtpalpha), as in step 6 of module M00087.
24) trans-Tetradec-2-enoyl-CoA => Tetradecanoyl-CoA. Tetradecanoyl-CoA + NADP+ <=> trans-Tetradec-2-enoyl-CoA + NADPH + H+ (R03989, EC 1.3.1.38). Catalysed by mitochondrial enoyl-[acyl-carrier protein] reductase / trans-2-enoyl-CoA reductase: 117164982.
25) Tetradecanoyl-CoA + Acetyl-CoA <=> 3-Oxopalmitoyl-CoA. Reaction R03991 (yip2, Mtpbeta), as in step 4 of module M00087.
26) 3-Oxopalmitoyl-CoA <=> (S)-3-Hydroxyhexadecanoyl-CoA. Reaction R04737 (Mtpalpha), as in step 3 of module M00087.
27) (S)-3-Hydroxyhexadecanoyl-CoA <=> trans-Hexadec-2-enoyl-CoA. Reaction R04738 (Echs1, Mtpalpha), as in step 2 of module M00087.
28) trans-Hexadec-2-enoyl-CoA => Palmitoyl-CoA. Palmitoyl-CoA + NADP+ <=> trans-Hexadec-2-enoyl-CoA + NADPH + H+ (R01278, EC 1.3.1.38). Catalysed by mitochondrial enoyl-[acyl-carrier protein] reductase / trans-2-enoyl-CoA reductase: 117164982.

[beta-Oxidation, peroxisome, VLCFA (module M00861, complete in this genome)]
1) (6Z,9Z,12Z,15Z,18Z,21Z)-Tetracosahexaenoyl-CoA => (2E,6Z,9Z,12Z,15Z,18Z,21Z)-Tetracosaheptaenoyl-CoA. (6Z,9Z,12Z,15Z,18Z,21Z)-Tetracosahexaenoyl-CoA + Oxygen <=> (2E,6Z,9Z,12Z,15Z,18Z,21Z)-Tetracosaheptaenoyl-CoA + Hydrogen peroxide (R07934, EC 1.3.3.6). Catalysed by acyl-CoA oxidase: 117157372, 117157373, 117157374, 117161741.
2) (2E,6Z,9Z,12Z,15Z,18Z,21Z)-Tetracosaheptaenoyl-CoA => (3R,6Z,9Z,12Z,15Z,18Z,21Z)-3-Hydroxytetracosahexaenoyl-CoA. (3R,6Z,9Z,12Z,15Z,18Z,21Z)-3-Hydroxytetracosahexaenoyl-CoA <=> (2E,6Z,9Z,12Z,15Z,18Z,21Z)-Tetracosaheptaenoyl-CoA + H2O (R07935, EC 4.2.1.119). Catalysed by (3R)-3-hydroxyacyl-CoA dehydrogenase / 3a,7a,12a-trihydroxy-5b-cholest-24-enoyl-CoA hydratase / enoyl-CoA hydratase 2: Mfe2 (117163388).
3) (3R,6Z,9Z,12Z,15Z,18Z,21Z)-3-Hydroxytetracosahexaenoyl-CoA => (6Z,9Z,12Z,15Z,18Z,21Z)-3-Oxotetracosahexaenoyl-CoA. (3R,6Z,9Z,12Z,15Z,18Z,21Z)-3-Hydroxytetracosahexaenoyl-CoA + NAD+ <=> (6Z,9Z,12Z,15Z,18Z,21Z)-3-Oxotetracosahexaenoyl-CoA + NADH + H+ (R07936, EC 1.1.1.-). Catalysed by (3R)-3-hydroxyacyl-CoA dehydrogenase / 3a,7a,12a-trihydroxy-5b-cholest-24-enoyl-CoA hydratase / enoyl-CoA hydratase 2: Mfe2.
4) (6Z,9Z,12Z,15Z,18Z,21Z)-3-Oxotetracosahexaenoyl-CoA => (4Z,7Z,10Z,13Z,16Z,19Z)-Docosahexaenoyl-CoA. (4Z,7Z,10Z,13Z,16Z,19Z)-Docosahexaenoyl-CoA + Acetyl-CoA <=> CoA + (6Z,9Z,12Z,15Z,18Z,21Z)-3-Oxotetracosahexaenoyl-CoA (R07937, EC 2.3.1.176). Catalysed by sterol carrier protein 2: ScpX (117153271).
5) New starting compound: (6Z,9Z,12Z,15Z,18Z)-Tetracosapentaenoyl-CoA => (2E,6Z,9Z,12Z,15Z,18Z)-Tetracosahexaenoyl-CoA. (6Z,9Z,12Z,15Z,18Z)-Tetracosapentaenoyl-CoA + Oxygen <=> (2E,6Z,9Z,12Z,15Z,18Z)-Tetracosahexaenoyl-CoA + Hydrogen peroxide (R07950, EC 1.3.3.6). Catalysed by acyl-CoA oxidase: 117157372, 117157373, 117157374, 117161741.
6) (2E,6Z,9Z,12Z,15Z,18Z)-Tetracosahexaenoyl-CoA => (3R,6Z,9Z,12Z,15Z,18Z)-3-Hydroxytetracosapentaenoyl-CoA. (3R,6Z,9Z,12Z,15Z,18Z)-3-Hydroxytetracosapentaenoyl-CoA <=> (2E,6Z,9Z,12Z,15Z,18Z)-Tetracosahexaenoyl-CoA + H2O (R07951, EC 4.2.1.119). Catalysed by (3R)-3-hydroxyacyl-CoA dehydrogenase / 3a,7a,12a-trihydroxy-5b-cholest-24-enoyl-CoA hydratase / enoyl-CoA hydratase 2: Mfe2.
7) (3R,6Z,9Z,12Z,15Z,18Z)-3-Hydroxytetracosapentaenoyl-CoA => (6Z,9Z,12Z,15Z,18Z)-3-Oxotetracosapentaenoyl-CoA. (3R,6Z,9Z,12Z,15Z,18Z)-3-Hydroxytetracosapentaenoyl-CoA + NAD+ <=> (6Z,9Z,12Z,15Z,18Z)-3-Oxotetracosapentaenoyl-CoA + NADH + H+ (R07952, EC 1.1.1.-). Catalysed by (3R)-3-hydroxyacyl-CoA dehydrogenase / 3a,7a,12a-trihydroxy-5b-cholest-24-enoyl-CoA hydratase / enoyl-CoA hydratase 2: Mfe2.
8) (6Z,9Z,12Z,15Z,18Z)-3-Oxotetracosapentaenoyl-CoA => (4Z,7Z,10Z,13Z,16Z)-Docosapentaenoyl-CoA. (4Z,7Z,10Z,13Z,16Z)-Docosapentaenoyl-CoA + Acetyl-CoA <=> CoA + (6Z,9Z,12Z,15Z,18Z)-3-Oxotetracosapentaenoyl-CoA (R07953, EC 2.3.1.176). Catalysed by sterol carrier protein 2: ScpX.

[Fatty acid biosynthesis, initiation (module M00082, complete in this genome)]
1) Acetyl-CoA => Malonyl-CoA. ATP + Acetyl-CoA + HCO3- <=> ADP + Orthophosphate + Malonyl-CoA (R00742, EC 6.4.1.2). Catalysed by acetyl-CoA carboxylase / biotin carboxylase 1: ACC (117157082).
2) Malonyl-CoA => Malonyl-[acyl-carrier protein]. Malonyl-CoA + Acyl-carrier protein <=> CoA + Malonyl-[acyl-carrier protein] (R01626, EC 2.3.1.39, 2.3.1.85). Catalysed by [acyl-carrier-protein] S-malonyltransferase: beg (117164147); fatty acid synthase, animal type: FASN1, 117160845.
3) From the substrate of step 1: Acetyl-CoA => Acetyl-[acyl-carrier protein]. Acetyl-CoA + Acyl-carrier protein <=> CoA + Acetyl-[acyl-carrier protein] (R01624, EC 2.3.1.85). Catalysed by fatty acid synthase, animal type: FASN1, 117160845.
4) Acetyl-[acyl-carrier protein] + Malonyl-[acyl-carrier protein] => Acetoacetyl-[acp]. Reaction R04355 (FASN1, 117160845, 117165899), as in step 1 of module M00083.

[Further reactions]
- Hexadecanoic acid => Palmitoyl-CoA. ATP + Hexadecanoic acid + CoA <=> AMP + Palmitoyl-CoA + Diphosphate (R01280, EC 6.2.1.3). Catalysed by long-chain-fatty-acid---CoA ligase: 117154834, Acsl (117163790); long-chain-fatty-acid---CoA ligase: bgm (117153979).
- Hexadecanoyl-[acp] => Hexadecanoic acid. Hexadecanoyl-[acp] + H2O <=> Acyl-carrier protein + Hexadecanoic acid (R01706, EC 2.3.1.85). Catalysed by fatty acid synthase, animal type: FASN1, 117160845.
- Hexadecanoyl-[acp] => 3-Oxostearoyl-[acp]. Hexadecanoyl-[acp] + Malonyl-[acyl-carrier protein] <=> 3-Oxostearoyl-[acp] + Acyl-carrier protein + CO2 (R07762, EC 2.3.1.179, 2.3.1.199). Catalysed by 3-oxoacyl-[acyl-carrier-protein] synthase II: 117165899; elongation of very long chain fatty acids protein 6: 117154396, 117154432, 117154433, 117154434, 117156449, 117156939, 117158999, 117162097, 117162209, 117162309, 117162415, 117162899, 117163090, 117163118, 117163155, 117165199, 117165203, 117165206, 117165253, 117165335, 117165974.
- Palmitoyl-CoA => Hexadecanoic acid. Palmitoyl-CoA + H2O <=> CoA + Hexadecanoic acid (R01274, EC 3.1.2.22). Catalysed by palmitoyl-protein thioesterase: Ppt2 (117153216), Ppt1 (117162325).
- Palmitoyl-CoA => 3-Oxostearoyl-CoA. Malonyl-CoA + Palmitoyl-CoA <=> 3-Oxostearoyl-CoA + CoA + CO2 (R07758, EC 2.3.1.199). Catalysed by elongation of very long chain fatty acids protein 6: 117154396, 117154432, 117154433, 117154434, 117156449, 117156939, 117158999, 117162097, 117162209, 117162309, 117162415, 117162899, 117163090, 117163118, 117163155, 117165199, 117165203, 117165206, 117165253, 117165335, 117165974.
- 3-Oxostearoyl-CoA => 3-Hydroxyoctadecanoyl-CoA. 3-Oxostearoyl-CoA + NADPH + H+ <=> 3-Hydroxyoctadecanoyl-CoA + NADP+ (R07759, EC 1.1.1.330). Catalysed by 17beta-estradiol 17-dehydrogenase / very-long-chain 3-oxoacyl-CoA reductase: 117160680, 117162365.
- 3-Hydroxyoctadecanoyl-CoA => (2E)-Octadecenoyl-CoA. 3-Hydroxyoctadecanoyl-CoA <=> (2E)-Octadecenoyl-CoA + H2O (R07760, EC 4.2.1.134). Catalysed by very-long-chain (3R)-3-hydroxyacyl-CoA dehydratase: Hacd2 (117160514), Hacd1 (117161596).
- (2E)-Octadecenoyl-CoA => Stearoyl-CoA. (2E)-Octadecenoyl-CoA + NADPH + H+ <=> Stearoyl-CoA + NADP+ (R07761, EC 1.3.1.93). Catalysed by very-long-chain enoyl-CoA reductase: 117157507.
- Links Stearoyl-CoA and Oleoyl-CoA. Stearoyl-CoA + 2 Ferrocytochrome b5 + Oxygen + 2 H+ <=> Oleoyl-CoA + 2 Ferricytochrome b5 + 2 H2O (R02222, EC 1.14.19.1). Catalysed by stearoyl-CoA desaturase (Delta-9 desaturase): 117157870, 117162775, 117162776, 117162777, 117162778.
- L-Palmitoylcarnitine => Palmitoyl-CoA. Palmitoyl-CoA + L-Carnitine <=> CoA + L-Palmitoylcarnitine (R01923, EC 2.3.1.21). Catalysed by carnitine O-palmitoyltransferase 1, liver isoform: whd (117161271); carnitine O-palmitoyltransferase 2: CPT2 (117155266).

[Other genes on the map]
- 117163287: elongation of very long chain fatty acids protein 4-like [K10249; EC 2.3.1.199]
- 117156971: elongation of very long chain fatty acids protein 1-like [K10250; EC 2.3.1.199]
- sit (117159173): elongation of very long chain fatty acids protein AAEL008004-like [K10250; EC 2.3.1.199]
- 117159198: elongation of very long chain fatty acids protein AAEL008004-like [K10250; EC 2.3.1.199]
- 117159203: elongation of very long chain fatty acids protein AAEL008004-like isoform X1 [K10250; EC 2.3.1.199]
- 117159204: elongation of very long chain fatty acids protein AAEL008004-like [K10250; EC 2.3.1.199]
- 117159228: elongation of very long chain fatty acids protein 1-like [K10250; EC 2.3.1.199]
- 117153961: estradiol 17-beta-dehydrogenase 8 [K13370; EC 1.1.1.62, 1.1.1.239]

[Modules complete in this genome]
- beta-Oxidation, acyl-CoA synthesis (M00086)
- Fatty acid elongation in endoplasmic reticulum (M00415)
- Fatty acid biosynthesis, initiation (M00082)
- Fatty acid biosynthesis, elongation (M00083)
- Fatty acid elongation in mitochondria (M00085)
- beta-Oxidation (M00087)
- beta-Oxidation, peroxisome, VLCFA (M00861)
